One subsystem of Path2Models BMID000000142507, a genome-scale metabolic model of Candidatus Portiera aleyrodidarum BT-B-HRs: 1 reaction and 1 gene.
The model assigns no subsystems; reactions are grouped by the KEGG pathway of their KEGG reaction, so a group may be only a fragment of its pathway. Arrows are two-way because the pipeline did not curate directions.

1. (1S,2R)-1-C-(indol-3-yl)glycerol 3-phosphate D-glyceraldehyde-3-phosphate-lyase, EC 4.1.2.8, 4.2.1.20
   indole + D-glyceraldehyde 3-phosphate ⇌ (1S,2R)-1-C-(indol-3-yl)glycerol 3-phosphate(2-)  (intracellular)
   Genes: trpA

Subsystem: Benzoxazinoid biosynthesis